One subsystem of P1_A9 (Mvgnu/glyclact), a genome-scale metabolic model of an organism or community that the file does not name: 21 reactions and 30 genes.
The model file names no subsystems; reactions are grouped by the subsystem or pathway that their identifiers have in BiGG, VMH, KEGG or MetaCyc, so a group may be only a fragment of its pathway.

1. Calcium transport via ABC system, EC 3.6.3.8
   ATP [cytosol] + Calcium [extracellular space] + H2O [cytosol] => ADP [cytosol] + Calcium [cytosol] + H+ [cytosol] + Phosphate [cytosol]
   Genes: OCCDPDAO_04880

2. D-lactate dehydrogenase
   D-Lactate + Ubiquinone-8 => Pyruvate + Ubiquinol-8  (cytosol)

3. L-Lactate dehydrogenase (ubiquinone), EC 1.1.2.3
   L-Lactate + Ubiquinone-8 => Pyruvate + Ubiquinol-8  (cytosol)
   Genes: OCCDPDAO_00586 and OCCDPDAO_00587 and OCCDPDAO_00588

4. NADH dehydrogenase (ubiquinone-8 )
   H+ + NADH + Ubiquinone-8 => NAD+ + Ubiquinol-8  (cytosol)
   Genes: OCCDPDAO_01733 or OCCDPDAO_01879 or OCCDPDAO_02628 or OCCDPDAO_04288 or (OCCDPDAO_01871 and OCCDPDAO_01873)

5. NADH dehydrogenase (demethylmenaquinone-8 & 0 protons)
   2-Demethylmenaquinone 8 + H+ + NADH => 2-Demethylmenaquinol 8 + NAD+  (cytosol)
   Genes: OCCDPDAO_01870 or OCCDPDAO_02628 or (OCCDPDAO_01871 and OCCDPDAO_01873)

6. NADPH Quinone Reductase (Ubiquinone-8)
   H+ + NADPH + Ubiquinone-8 => NADP+ + Ubiquinol-8  (cytosol)
   Genes: OCCDPDAO_01258 or OCCDPDAO_04197 or OCCDPDAO_04288

7. NADPH Quinone Reductase (2-Demethylmenaquinone-8)
   2-Demethylmenaquinone 8 + H+ + NADPH => 2-Demethylmenaquinol 8 + NADP+  (cytosol)
   Genes: OCCDPDAO_04197

8. Nitrate reductase (Ubiquinol-8)
   2 H+ [cytosol] + Nitrate [cytosol] + Ubiquinol-8 [cytosol] => H2O [cytosol] + 2 H+ [extracellular space] + Nitrite [cytosol] + Ubiquinone-8 [cytosol]
   Genes: OCCDPDAO_04983

9. Nitrite Reductase (NADH), EC 1.7.1.15, 1.7.1.4
   5 H+ + 3 NADH + Nitrite => 2 H2O + 3 NAD+ + Ammonium  (cytosol)
   Genes: OCCDPDAO_04967 and OCCDPDAO_04968

10. Polyphosphate kinase
   ATP + Phosphate => ADP + Diphosphate  (cytosol)
   Genes: OCCDPDAO_00099 or OCCDPDAO_00758

11. Polyphosphate kinase
   ATP + Diphosphate => ADP + Inorganic triphosphate  (cytosol)
   Genes: OCCDPDAO_00099 or OCCDPDAO_00758

12. Quinol monooxygenase (Ubiquinol-8)
   2 O2 + Ubiquinol-8 => 2 H+ + 2 Superoxide anion + Ubiquinone-8  (cytosol)

13. Thioredoxin reductase (NADPH), EC 1.6.4.5, 1.8.1.9
   H+ + NADPH + Oxidized thioredoxin => NADP+ + Reduced thioredoxin  (cytosol)
   Genes: OCCDPDAO_00155 or OCCDPDAO_00386 or OCCDPDAO_00752 or OCCDPDAO_01832 or OCCDPDAO_02021 or OCCDPDAO_02265 or OCCDPDAO_04257 or OCCDPDAO_04315 or OCCDPDAO_05559

14. Crotonobetainyl-CoA: carnitine CoA transferase, EC 2.8.3.21
   L-Carnitine + Crotonobetainyl-CoA <=> L-Carnitinyl-CoA + Crotonobetaine  (cytosol)

15. Carnityl-CoA dehydratse, EC 4.2.1.149
   L-Carnitinyl-CoA <=> Crotonobetainyl-CoA + H2O  (cytosol)

16. Cytochrome oxidase bd (menaquinol-8: 2 protons) (periplasm)
   2 H+ [cytosol] + Menaquinol 8 [cytosol] + 0.5 O2 [cytosol] => H2O [cytosol] + 2 H+ [periplasm] + Menaquinone 8 [cytosol]
   Genes: OCCDPDAO_04302 and OCCDPDAO_04502 and OCCDPDAO_04503

17. L-Lactate dehydrogenase (menaquinone), EC 1.1.2.3
   L-Lactate + Menaquinone 8 => Menaquinol 8 + Pyruvate  (cytosol)
   Genes: OCCDPDAO_00586 and OCCDPDAO_00587 and OCCDPDAO_00588

18. Nitrate reductase (Menaquinol-8)
   2 H+ [cytosol] + Menaquinol 8 [cytosol] + Nitrate [cytosol] => H2O [cytosol] + 2 H+ [extracellular space] + Menaquinone 8 [cytosol] + Nitrite [cytosol]
   Genes: OCCDPDAO_04983

19. NADH dehydrogenase (menaquinone-8 & 0 protons)
   H+ + Menaquinone 8 + NADH => Menaquinol 8 + NAD+  (cytosol)
   Genes: OCCDPDAO_01870 or OCCDPDAO_02628 or (OCCDPDAO_01871 and OCCDPDAO_01873)

20. Trithionate Reductase
   Menaquinol 8 [cytosol] + Trithionate [periplasm] => 4 H+ [cytosol] + Menaquinone 8 [cytosol] + Sulfite [periplasm] + Thiosulfate [periplasm]

21. NADPH Quinone Reductase (Menaquinone-8)
   H+ + Menaquinone 8 + NADPH => Menaquinol 8 + NADP+  (cytosol)
   Genes: OCCDPDAO_04197

Genes: OCCDPDAO_04880, OCCDPDAO_04302, OCCDPDAO_04502, OCCDPDAO_04503, OCCDPDAO_00586, OCCDPDAO_00587, OCCDPDAO_00588, OCCDPDAO_01870, OCCDPDAO_02628, OCCDPDAO_01871, OCCDPDAO_01873, OCCDPDAO_01733, OCCDPDAO_01879, OCCDPDAO_04288, OCCDPDAO_01258, OCCDPDAO_04197, OCCDPDAO_04983, OCCDPDAO_04967, OCCDPDAO_04968, OCCDPDAO_00099, OCCDPDAO_00758, OCCDPDAO_00155, OCCDPDAO_00386, OCCDPDAO_00752, OCCDPDAO_01832, OCCDPDAO_02021, OCCDPDAO_02265, OCCDPDAO_04257, OCCDPDAO_04315, OCCDPDAO_05559

Subsystem: Oxidative Phosphorylation